Pyrimidine metabolism in an organism or community that the file does not name
Subsystem of JX_bin_10_pep (JianfengLiu1/Biohydrogen_GEMs_iMeta), a genome-scale metabolic model of an organism or community that the file does not name. It holds 18 reactions and 5 genes.
The model file names no subsystems; reactions are grouped by the subsystem or pathway that their identifiers have in BiGG, VMH, KEGG or MetaCyc, so a group may be only a fragment of its pathway.

1. DATP:uridine 5'-phosphotransferase, EC 2.7.1.48
   DATP + Uridine → DADP + H+ + UMP  (cytosol)
   Genes: JX_bin_10_GM000362
   KEGG R01549; MetaNetX MNXR97177

2. DCMP deaminase, EC 3.5.4.12
   DCMP + H2O + H+ → DUMP + Ammonium  (cytosol)
   Genes: JX_bin_10_GM001021
   Rhea 22924, 22925; KEGG R01663; MetaNetX MNXR97185

3. Thymidylate synthase (FAD dependent), EC 2.1.1.148
   DUMP + H+ + 5,10-Methylenetetrahydrofolate + Nicotinamide adenine dinucleotide phosphate - reduced → DTMP + Nicotinamide adenine dinucleotide phosphate + 5,6,7,8-Tetrahydrofolate  (cytosol)
   Genes: JX_bin_10_GM001030
   Rhea 29043, 29044; KEGG R06613; MetaNetX MNXR104890

4. DCTP deaminase, EC 3.5.4.13
   CTP + H2O + H+ → Ammonium + UTP  (cytosol)
   Genes: JX_bin_10_GM000006
   Rhea 30335, 30336; KEGG R00568; MetaNetX MNXR97202

5. UTP:cytidine 5'-phosphotransferase, EC 2.7.1.48
   Cytidine + UTP → CMP + H+ + UDP  (cytosol)
   Genes: JX_bin_10_GM000362
   KEGG R00516; MetaNetX MNXR105173

6. UTP:uridine 5'-phosphotransferase, EC 2.7.1.48
   Uridine + UTP → H+ + UDP + UMP  (cytosol)
   Genes: JX_bin_10_GM000362
   KEGG R00967; MetaNetX MNXR105177

7. DCTP:uridine 5'-phosphotransferase, EC 2.7.1.48
   DCTP + Uridine → DCDP + H+ + UMP  (cytosol)
   Genes: JX_bin_10_GM000362
   KEGG R02327; MetaNetX MNXR97206

8. DGTP:uridine 5'-phosphotransferase, EC 2.7.1.48
   DGTP + Uridine → DGDP + H+ + UMP  (cytosol)
   Genes: JX_bin_10_GM000362
   KEGG R01880; MetaNetX MNXR97351

9. DTTP:uridine 5'-phosphotransferase, EC 2.7.1.48
   DTTP + Uridine → DTDP + H+ + UMP  (cytosol)
   Genes: JX_bin_10_GM000362
   KEGG R02097; MetaNetX MNXR97811

10. DUTP:uridine 5'-phosphotransferase, EC 2.7.1.48
   DUTP + Uridine → DUDP + H+ + UMP  (cytosol)
   Genes: JX_bin_10_GM000362
   KEGG R02332; MetaNetX MNXR97823

11. DUTP:cytidine 5'-phosphotransferase, EC 2.7.1.48
   Cytidine + DUTP ⇌ CMP + DUDP + H+  (cytosol)
   Genes: JX_bin_10_GM000362
   KEGG R02372; MetaNetX MNXR97821

12. Pyrimidine-nucleoside phosphorylase (cytosine), EC 2.4.2.2
   Cytosine + Alpha-D-Ribose 1-phosphate ⇌ Cytidine + Phosphate  (cytosol)
   Genes: JX_bin_10_GM001342
   KEGG R02296; MetaNetX MNXR103376

13. DATP:cytidine 5'-phosphotransferase, EC 2.7.1.48
   Cytidine + DATP → CMP + DADP + H+  (cytosol)
   Genes: JX_bin_10_GM000362
   KEGG R01548; MetaNetX MNXR97172

14. DCTP:cytidine 5'-phosphotransferase, EC 2.7.1.48
   Cytidine + DCTP → CMP + DCDP + H+  (cytosol)
   Genes: JX_bin_10_GM000362
   KEGG R02371; MetaNetX MNXR97200

15. DGTP:cytidine 5'-phosphotransferase, EC 2.7.1.48
   Cytidine + DGTP → CMP + DGDP + H+  (cytosol)
   Genes: JX_bin_10_GM000362
   KEGG R02091; MetaNetX MNXR97326

16. DTTP:cytidine 5'-phosphotransferase, EC 2.7.1.48
   Cytidine + DTTP → CMP + DTDP + H+  (cytosol)
   Genes: JX_bin_10_GM000362
   KEGG R02096; MetaNetX MNXR97808

17. ITP:cytidine 5'-phosphotransferase, EC 2.7.1.48
   Cytidine + ITP → CMP + H+ + IDP  (cytosol)
   Genes: JX_bin_10_GM000362
   KEGG R00962; MetaNetX MNXR100885

18. Uridine kinase (ITP:Uridine), EC 2.7.1.48
   ITP + Uridine → H+ + IDP + UMP  (cytosol)
   Genes: JX_bin_10_GM000362
   KEGG R00970; MetaNetX MNXR105164